One subsystem of Path2Models BMID000000140337, a genome-scale metabolic model of Paracoccus denitrificans (strain Pd 1222): 22 reactions and 29 genes.
The model assigns no subsystems; reactions are grouped by the KEGG pathway of their KEGG reaction, so a group may be only a fragment of its pathway. Arrows are two-way because the pipeline did not curate directions.

reaction | equation | compartment | EC | gene rule | PMID
5,10-methylenetetrahydrofolate,NADPH:dUMP C-methyltransferase | H(+) + (6R)-5,10-methylenetetrahydrofolate + dUMP + NADPH ⇌ dTMP + NADP(+) + (6S)-5,6,7,8-tetrahydrofolate | intracellular | 2.1.1.148 | Pden_0934 or MetaCyc_GCVQ_948_MONOMER | -
5,10-Methylenetetrahydrofolate:dUMP C-methyltransferase | (6R)-5,10-methylenetetrahydrofolate + dUMP ⇌ dTMP + dihydrofolate(2-) | intracellular | 2.1.1.45 | - | -
5,6,7,8-tetrahydrofolate:NADP+ oxidoreductase | H(+) + dihydrofolate(2-) + NADPH ⇌ NADP(+) + (6S)-5,6,7,8-tetrahydrofolate | intracellular | 1.5.1.3 | - | -
5-methyltetrahydrofolate:NADP+ oxidoreductase | H(+) + (6R)-5,10-methylenetetrahydrofolate + NADPH ⇌ 5-methyltetrahydrofolate(2-) + NADP(+) | intracellular | 1.5.1.20, 1.7.99.5 | Pden_2319 | -
5-Methyltetrahydrofolate:L-homocysteine S-methyltransferase | L-methionine zwitterion + (6S)-5,6,7,8-tetrahydrofolate ⇌ homocysteine zwitterion + 5-methyltetrahydrofolate(2-) | intracellular | 2.1.1.13, 2.1.1.14 | Pden_1935 or Pden_1355 or MetaCyc_GCVQ_3995_MONOMER or MetaCyc_GCVQ_1965_MONOMER | -
5-methyltetrahydrofolate:NAD+ oxidoreductase | H(+) + NADH(2-) + (6R)-5,10-methylenetetrahydrofolate ⇌ 5-methyltetrahydrofolate(2-) + NAD(+) | intracellular | 1.5.1.20 | Pden_2319 or MetaCyc_GCVQ_2359_MONOMER | -
5-methyltetrahydrofolate:ferredoxin oxidoreductase | 2 H(+) + 2 reduced ferredoxin + (6R)-5,10-methylenetetrahydrofolate ⇌ 2 oxidized ferredoxin + 5-methyltetrahydrofolate(2-) | intracellular | 1.5.7.1 | Pden_2319 | -
Trimethylsulfonium:tetrahydrofolate N-methyltransferase | H(+) + 5-methyltetrahydrofolate(2-) + dimethyl sulfide ⇌ trimethylsulfonium + (6S)-5,6,7,8-tetrahydrofolate | intracellular | 2.1.1.19 | - | -
10-Formyltetrahydrofolate:5'-phosphoribosylglycinamide formyltransferase | H(+) + N(2)-formyl-N(1)-(5-phospho-D-ribosyl)glycinamide(2-) + (6S)-5,6,7,8-tetrahydrofolate ⇌ 10-formyltetrahydrofolate(2-) + N(1)-(5-phospho-D-ribosyl)glycinamide(1-) | intracellular | 2.1.2.2 | Pden_3927 or Pden_1317 or Pden_1580 or Pden_2718 or MetaCyc_GCVQ_3970_MONOMER | -
10-Formyltetrahydrofolate:5'-phosphoribosyl-5-amino-4-imidazolecarboxamide formyltransferase | 10-formyltetrahydrofolate(2-) + 5-amino-1-(5-phospho-D-ribosyl)imidazole-4-carboxamide(2-) ⇌ 5-formamido-1-(5-phospho-D-ribosyl)imidazole-4-carboxamide(2-) + (6S)-5,6,7,8-tetrahydrofolate | intracellular | 2.1.2.3 | Pden_2718 or Pden_1317 or Pden_1580 or Pden_3927 or MetaCyc_GCVQ_2759_MONOMER | -
5,10-Methylenetetrahydrofolate:glycine hydroxymethyltransferase | (6R)-5,10-methylenetetrahydrofolate + H2O + glycine ⇌ L-serine + (6S)-5,6,7,8-tetrahydrofolate | intracellular | 2.1.2.1 | Pden_0920 or Pden_2348 or MetaCyc_GCVQ_934_MONOMER | -
S-aminomethyldihydrolipoylprotein:(6S)-tetrahydrofolate aminomethyltransferase (ammonia-forming) | NH4(+) + dihydrolipoylprotein + (6R)-5,10-methylenetetrahydrofolate ⇌ (6S)-5,6,7,8-tetrahydrofolate + S(8)-aminomethyldihydrolipoylprotein | intracellular | 2.1.2.10 | Pden_2348 or Pden_0920 | -
10-Formyltetrahydrofolate amidohydrolase | H2O + 10-formyltetrahydrofolate(2-) ⇌ H(+) + formate + (6S)-5,6,7,8-tetrahydrofolate | intracellular | 3.5.1.10 | Pden_2613 or Pden_4904 or MetaCyc_GCVQ_4947_MONOMER or MetaCyc_GCVQ_2654_MONOMER | -
Formate:tetrahydrofolate ligase (ADP-forming) | ATP + formate + (6S)-5,6,7,8-tetrahydrofolate ⇌ 10-formyltetrahydrofolate(2-) + ADP + phosphate | intracellular | 3.5.4.9, 6.3.4.3 | Pden_1317 or Pden_1580 or Pden_2718 or Pden_3927 or MetaCyc_GCVQ_1333_MONOMER or MetaCyc_GCVQ_1597_MONOMER | -
5,10-Methenyltetrahydrofolate 5-hydrolase (decyclizing) | H2O + (6R)-5,10-methenyltetrahydrofolate ⇌ H(+) + 10-formyltetrahydrofolate(2-) | intracellular | 3.5.4.9, 6.3.4.3 | Pden_2614 or Pden_4905 or MetaCyc_GCVQ_4948_MONOMER or MetaCyc_GCVQ_2655_MONOMER | -
10-Formyltetrahydrofolate:L-methionyl-tRNA N-formyltransferase | (6S)-5,6,7,8-tetrahydrofolate + N-formylmethionyl-tRNA(fMet) ⇌ 10-formyltetrahydrofolate(2-) + Met-tRNA(Met) | intracellular | 2.1.2.9 | Pden_0642 | -
R04326 | H2O + N(1)-(5-phospho-D-ribosyl)glycinamide(1-) + (6R)-5,10-methenyltetrahydrofolate ⇌ 2 H(+) + N(2)-formyl-N(1)-(5-phospho-D-ribosyl)glycinamide(2-) + (6S)-5,6,7,8-tetrahydrofolate | intracellular | 2.1.2.2 | Pden_3927 | -
5-Formiminotetrahydrofolate:L-glutamate N-formiminotransferase | L-glutamate + 5-formimidoyltetrahydrofolate(2-) ⇌ N-formimidoyl-L-glutamate(1-) + (6S)-5,6,7,8-tetrahydrofolate | intracellular | 2.1.2.5, 4.3.1.4 | Pden_0712 | -
5,10-Methylenetetrahydrofolate:D-alanine 2-hydroxymethyltransferase | D-alanine zwitterion + (6R)-5,10-methylenetetrahydrofolate + H2O ⇌ 2-methylserine zwitterion + (6S)-5,6,7,8-tetrahydrofolate | intracellular | 2.1.2.7 | Pden_0920 or Pden_2348 | -
5,10-methylenetetrahydrofolate:NAD+ oxidoreductase | (6R)-5,10-methylenetetrahydrofolate + NAD(+) ⇌ NADH(2-) + (6R)-5,10-methenyltetrahydrofolate | intracellular | 1.5.1.15, 1.5.1.5 | Pden_2614 or Pden_4905 or MetaCyc_GCVQ_4948_MONOMER | -
5,10-methylenetetrahydrofolate:NADP+ oxidoreductase | (6R)-5,10-methylenetetrahydrofolate + NADP(+) ⇌ (6R)-5,10-methenyltetrahydrofolate + NADPH | intracellular | 1.5.1.5 | Pden_2614 or Pden_4905 or MetaCyc_GCVQ_4948_MONOMER | -
S-Aminomethyldihydrolipoylprotein:(6S)-tetrahydrofolate aminomethyltransferase (ammonia-forming) | H2O + (6R)-5,10-methenyltetrahydrofolate ⇌ H(+) + 5-Formyltetrahydrofolate | intracellular | 2.1.2.10 | Pden_2348 | -

Subsystem: One carbon pool by folate